Cardiolipin Biosynthesis CL(18:2(9Z,12Z)/20:4(5Z,8Z,11Z,14Z)/20:2(11Z,14Z)/18:4(6Z,9Z,12Z,15Z)) (SMP0658229)

Organism: Rattus norvegicus
Category: Metabolite Pathway / Metabolic

Description:
Cardiolipin (CL) is an important component of the inner mitochondrial membrane where it constitutes about 20% of the total lipid composition. It is essential for the optimal function of numerous enzymes that are involved in mitochondrial energy metabolism (Wikipedia). Cardiolipin biosynthesis occurs mainly in the mitochondria, but there also exists an alternative synthesis route for CDP-diacylglycerol that takes place in the endoplasmic reticulum. This second route may supplement this pathway. All membrane-localized enzymes are coloured dark green in the image. First, dihydroxyacetone phosphate (or glycerone phosphate) from glycolysis is used by the cytosolic enzyme glycerol-3-phosphate dehydrogenase [NAD(+)] to synthesize sn-glycerol 3-phosphate. Second, the mitochondrial outer membrane enzyme glycerol-3-phosphate acyltransferase esterifies an acyl-group to the sn-1 position of sn-glycerol 3-phosphate to form 1-acyl-sn-glycerol 3-phosphate (lysophosphatidic acid or LPA). Third, the enzyme 1-acyl-sn-glycerol-3-phosphate acyltransferase converts LPA into phosphatidic acid (PA or 1,2-diacyl-sn-glycerol 3-phosphate) by esterifying an acyl-group to the sn-2 position of the glycerol backbone. PA is then transferred to the inner mitochondrial membrane to continue cardiolipin synthesis. Fourth, magnesium-dependent phosphatidate cytidylyltransferase catalyzes the conversion of PA into CDP-diacylglycerol. Fifth, CDP-diacylglycerol--glycerol-3-phosphate 3-phosphatidyltransferase synthesizes phosphatidylglycerophosphate (PGP). Sixth, phosphatidylglycerophosphatase and protein-tyrosine phosphatase dephosphorylates PGP to form phosphatidylglycerol (PG). Last, cardiolipin synthase catalyzes the synthesis of cardiolipin by transferring a phosphatidyl group from a second CDP-diacylglycerol to PG. It requires a divalent metal cation cofactor.

References:
PMID 15057822, PMID 22673903, PMID 15489334, PMID 15632090